De Novo Triacylglycerol Biosynthesis TG(24:0/14:0/18:1(9Z)) (SMP0020076, PW020951)

Organism: Homo sapiens
Category: Metabolite Pathway / Metabolic

Steps
1. NADH + Dihydroxyacetone phosphate + Hydrogen Ion => NAD + Glycerol 3-phosphate; enzyme: Glycerol-3-phosphate dehydrogenase [NAD(+)], cytoplasmic (GPD1)
2. Tetracosanoyl-CoA + Glycerol 3-phosphate => Coenzyme A + LPA(24:0/0:0); enzyme: Glycerol-3-phosphate acyltransferase 1, mitochondrial (GPAM)
3. LPA(24:0/0:0) + Tetradecanoyl-CoA => Coenzyme A + PA(24:0/14:0); enzyme: 1-acyl-sn-glycerol-3-phosphate acyltransferase alpha (AGPAT1)
4. Water + PA(24:0/14:0) => DG(24:0/14:0/0:0) + Phosphate; enzyme: Phosphatidate phosphatase LPIN1 (LPIN1)
5. Oleoyl-CoA + DG(24:0/14:0/0:0) => Coenzyme A + TG(24:0/14:0/18:1(9Z)); enzyme: Diacylglycerol O-acyltransferase 1 (DGAT1)

Linked pathways
Glycolysis via Dihydroxyacetone phosphate

Proteins
Glycerol-3-phosphate acyltransferase 1, mitochondrial (GPAM, Q9HCL2); Glycerol-3-phosphate dehydrogenase [NAD(+)], cytoplasmic (GPD1, P21695); 1-acyl-sn-glycerol-3-phosphate acyltransferase alpha (AGPAT1, Q99943); Diacylglycerol O-acyltransferase 1 (DGAT1, O75907); Phosphatidate phosphatase LPIN1 (LPIN1, Q14693)

Metabolites
Coenzyme A; DG(24:0/14:0/0:0); Dihydroxyacetone phosphate; Glycerol 3-phosphate; Hydrogen Ion; LPA(24:0/0:0); NAD; NADH; Oleoyl-CoA; PA(24:0/14:0); Phosphate; TG(24:0/14:0/18:1(9Z)); Tetracosanoyl-CoA; Tetradecanoyl-CoA; Water

Summary
A triglyceride (TG, triacylglycerol, TAG, or triacylglyceride) is an ester derived from glycerol and three fatty acids. Triglycerides are the main constituents of body fat in humans and other animals, as well as vegetable fat. They are also present in the blood to enable the bidirectional transference of adipose fat and blood glucose from the liver, and are a major component of human skin oils. (Wikipedia) De novo biosynthesis of triglycerides is also known as the phosphatidic acid pathway, and it is mainly associated with the liver and adipose tissue. All membrane-localized enzymes are coloured dark green in the image. First, dihydroxyacetone phosphate (or glycerone phosphate) from glycolysis is used by the cytosolic enzyme glycerol-3-phosphate dehydrogenase [NAD(+)] to synthesize sn-glycerol 3-phosphate. Second, the mitochondrial outer membrane enzyme glycerol-3-phosphate acyltransferase esterifies an acyl-group to the sn-1 position of sn-glycerol 3-phosphate to form 1-acyl-sn-glycerol 3-phosphate (lysophosphatidic acid or LPA). The next three steps are localized to the endoplasmic reticulum membrane. The enzyme 1-acyl-sn-glycerol-3-phosphate acyltransferase converts LPA into phosphatidic acid (1,2-diacyl-sn-glycerol 3-phosphate) by esterifying an acyl-group to the sn-2 position of the glycerol backbone. Next, magnesium-dependent phosphatidate phosphatase catalyzes the conversion of phosphatidic acid into diacylglycerol. Last, the enzyme diacylglycerol O-acyltransferase synthesizes triacylglycerol from diacylglycerol and a fatty acyl-CoA.

References
PMID 18238778, PMID 21873652, PMID 16214399, PMID 8944226, PMID 24549054, PMID 7772607, PMID 14702039, PMID 17974005